One subsystem of EMBL GEMs Variovorax paradoxus EPS, a genome-scale metabolic model of Variovorax paradoxus EPS: 10 reactions and 18 genes.
The model file names no subsystems; reactions are grouped by the subsystem or pathway that their identifiers have in BiGG, VMH, KEGG or MetaCyc, so a group may be only a fragment of its pathway.

reaction | equation | compartment | EC | gene rule | PMID
Alanine glyoxylate aminotransferase  irreversible | L-Alanine + Glyoxylate ⇌ Glycine + Pyruvate | cytosol | 2.6.1.44 | WP_013540181.1 | -
Glycine hydroxymethyltransferase, reversible | L-Serine + 5,6,7,8-Tetrahydrofolate ⇌ Glycine + H2O + 5,10-Methylenetetrahydrofolate | cytosol | 2.1.2.1 | WP_013541925.1 | -
D-serine dehydrogenase | NADP+ + D-Serine ⇌ 2-Aminomalonate semialdehyde + H+ + NADPH | cytosol | - | WP_013539293.1 or WP_013539907.1 | -
L-serine dehydrogenase | NADP+ + L-Serine ⇌ 2-Aminomalonate semialdehyde + H+ + NADPH | cytosol | 1.1.1.276 | WP_013539293.1 or WP_013539795.1 or WP_013539907.1 | -
Glycerate kinase | ATP + (R)-Glycerate → D-Glycerate 2-phosphate + ADP + H+ | cytosol | 2.7.1.31 | WP_013542911.1 | -
Phosphoglycerate dehydrogenase | 3-Phospho-D-glycerate + NAD+ → 3-Phosphohydroxypyruvate + H+ + NADH | cytosol | 1.1.1.95 | WP_013539311.1 or WP_013541543.1 or WP_013541706.1 or WP_013542308.1 or WP_013543173.1 | -
Phosphoserine transaminase | 3-Phosphohydroxypyruvate + L-Glutamate → 2-Oxoglutarate + O-Phospho-L-serine | cytosol | 2.6.1.52 | WP_013540229.1 | -
Phosphoserine phosphatase (L-serine) | H2O + O-Phospho-L-serine → Phosphate + L-Serine | cytosol | 3.1.3.3 | WP_013541757.1 | -
L-serine deaminase | L-Serine → Ammonium + Pyruvate | cytosol | 4.3.1.19 | WP_013538643.1 or WP_013539221.1 or WP_013539629.1 or WP_013543064.1 | -
L-threonine dehydrogenase | NAD+ + L-Threonine → L-2-Amino-3-oxobutanoate + H+ + NADH | cytosol | 1.1.1.103 | WP_041942914.1 | -

Subsystem: Glycine and Serine Metabolism